Pathway: D-Amino acid metabolism - Streptomyces sp. CdTB01
KEGG pathway scx00470
Organism: Streptomyces sp. CdTB01 (Prokaryotes > Bacteria > Actinomycetota > Streptomyces)
Derived from the reference map by orthology, which does not show that the pathway is active here.
Class: Metabolism > Metabolism of other amino acids

Reactions
- cis-4-Hydroxy-D-proline => 1-Pyrroline-4-hydroxy-2-carboxylate. cis-4-Hydroxy-D-proline + Acceptor <=> 1-Pyrroline-4-hydroxy-2-carboxylate + Reduced acceptor (R11428, EC 1.5.99.-). Catalysed by D-hydroxyproline dehydrogenase subunit beta: AS200_09830; D-hydroxyproline dehydrogenase subunit alpha: AS200_09820.
- 1-Pyrroline-4-hydroxy-2-carboxylate => 2,5-Dioxopentanoate. 1-Pyrroline-4-hydroxy-2-carboxylate + H2O <=> 2,5-Dioxopentanoate + Ammonia (R02280, EC 3.5.4.22). Catalysed by 1-pyrroline-4-hydroxy-2-carboxylate deaminase: AS200_09815.
- cis-4-Hydroxy-D-proline => 1-Pyrroline-4-hydroxy-2-carboxylate. cis-4-Hydroxy-D-proline + Oxygen <=> 1-Pyrroline-4-hydroxy-2-carboxylate + Hydrogen peroxide (R04221, EC 1.4.3.3). Catalysed by D-amino-acid oxidase: AS200_09095, AS200_29990.
- D-Arginine => D-Ornithine. D-Arginine + H2O <=> D-Ornithine + Urea (R02458, EC 3.5.3.10). Catalysed by guanidinobutyrase / D-arginase: AS200_28520.
- D-Ornithine => 5-Amino-2-oxopentanoic acid. D-Ornithine + H2O + Oxygen <=> 5-Amino-2-oxopentanoic acid + Ammonia + Hydrogen peroxide (R02457, EC 1.4.3.3). Catalysed by D-amino-acid oxidase: AS200_09095, AS200_29990.
- D-Arginine => 5-Guanidino-2-oxopentanoate. D-Arginine + H2O + Oxygen <=> 5-Guanidino-2-oxopentanoate + Ammonia + Hydrogen peroxide (R02923, EC 1.4.3.3). Catalysed by D-amino-acid oxidase: AS200_09095, AS200_29990.
- L-Alanine <=> D-Alanine (R00401, EC 5.1.1.1). Catalysed by alanine racemase: AS200_20080.
- D-Alanine => D-Alanyl-D-alanine. ATP + 2 D-Alanine <=> ADP + Orthophosphate + D-Alanyl-D-alanine (R01150, EC 6.3.2.4). Catalysed by D-alanine-D-alanine ligase: AS200_15580.
- D-Glutamine => D-Glutamate. D-Glutamine + H2O <=> D-Glutamate + Ammonia (R01579, EC 3.5.1.2). Catalysed by glutaminase: AS200_39475; phosphoribosylformylglycinamidine synthase subunit PurQ / glutaminase: AS200_24335.
- D-Glutamate => UDP-N-acetylmuramoyl-L-alanyl-D-glutamate. ATP + UDP-N-acetylmuramoyl-L-alanine + D-Glutamate <=> ADP + Orthophosphate + UDP-N-acetylmuramoyl-L-alanyl-D-glutamate (R02783, EC 6.3.2.9). Catalysed by UDP-N-acetylmuramoylalanine--D-glutamate ligase: murD (AS200_32475).
- L-Glutamate <=> D-Glutamate (R00260, EC 5.1.1.3). Catalysed by glutamate racemase: AS200_39255.
- L-Proline <=> D-Proline (R01255, EC 5.1.1.4). Catalysed by proline racemase: AS200_09810.
- D-Proline => 1-Pyrroline-2-carboxylate. D-Proline + Oxygen <=> 1-Pyrroline-2-carboxylate + Hydrogen peroxide (R02894, EC 1.4.3.3). Catalysed by D-amino-acid oxidase: AS200_09095, AS200_29990.
- LL-2,6-Diaminoheptanedioate <=> meso-2,6-Diaminoheptanedioate (R02735, EC 5.1.1.7). Catalysed by diaminopimelate epimerase: AS200_13085.
- meso-2,6-Diaminoheptanedioate => L-Lysine. meso-2,6-Diaminoheptanedioate <=> L-Lysine + CO2 (R00451, EC 4.1.1.20). Catalysed by diaminopimelate decarboxylase: AS200_02920, AS200_16730, AS200_27060.
- D-Lysine <=> (2R,5S)-2,5-Diaminohexanoate (R02852, EC 5.4.3.3). Catalysed by beta-lysine 5,6-aminomutase beta subunit: AS200_02795.
